Riboflavin metabolism in Francisella tularensis subsp. novicida U112
Subsystem of Francisella tularensis subsp. novicida U112 (ModelSEED/ProjectNotebooks), a genome-scale metabolic model of Francisella tularensis subsp. novicida U112. It holds 9 reactions and 6 genes.
The model file names no subsystems; reactions are grouped by the subsystem or pathway that their identifiers have in BiGG, VMH, KEGG or MetaCyc, so a group may be only a fragment of its pathway.

- 3 H2O + GTP => H+ + PPi + Formate + 2,5-Diamino-6-(5'-phosphoribosylamino)-4-pyrimidineone in the cytosol. GTP 7,8-8,9-dihydrolase (pyrophosphate-forming) (EC 3.5.4.25), encoded by peg_110.
- H2O + H+ + 2,5-Diamino-6-(5'-phosphoribosylamino)-4-pyrimidineone => NH3 + 5-Amino-6--5-phosphoribosylaminouracil in the cytosol. 2,5-Diamino-6-hydroxy-4-(5-phosphoribosylamino)-pyrimidine (EC 3.5.4.26), encoded by peg_112.
- NADP + 5-Amino-6--5-phosphoribitylaminouracil <=> H+ + NADPH + 5-Amino-6--5-phosphoribosylaminouracil in the cytosol. 5-amino-6-(5-phosphoribitylamino)uracil:NADP+ 1'-oxidoreductase (EC 1.1.1.193), encoded by peg_112.
- H2O + 5-Amino-6--5-phosphoribitylaminouracil => H+ + Phosphate + 4--1-D-Ribitylamino-5-aminouracil in the cytosol. pyrimidine phosphatase (EC 3.1.3.-, 3.1.3.104), encoded by GAP.
- 3-4-dihydroxy-2-butanone4-phosphate + 4--1-D-Ribitylamino-5-aminouracil <=> 2 H2O + H+ + Phosphate + 6-7-Dimethyl-8--1-D-ribityllumazine in the cytosol. 6,7-Dimethyl-8-(1-D-ribityl)lumazine:6,7-dimethyl-8-(1-D-ribityl) (EC 2.5.1.78), encoded by peg_109.
- 2 6-7-Dimethyl-8--1-D-ribityllumazine => Riboflavin + 4--1-D-Ribitylamino-5-aminouracil in the cytosol. 6,7-Dimethyl-8-(1-D-ribityl)lumazine:6,7-dimethyl-8-(1-D-ribityl) (EC 2.5.1.9), encoded by peg_111.
- Riboflavin + ATP <=> FMN + ADP in the cytosol. ATP:riboflavin 5'-phosphotransferase (EC 2.7.1.26), encoded by peg_442.
- FMN + ATP => FAD + PPi in the cytosol. ATP:FMN adenylyltransferase (EC 2.7.7.2), encoded by peg_442.
- D-Ribulose5-phosphate => H+ + 3-4-dihydroxy-2-butanone4-phosphate + Formate in the cytosol. 3,4-Dihydroxy-2-butanone 4-phosphate synthase (EC 4.1.99.12), encoded by peg_110.